One subsystem of AGORA2 Actinobacillus pleuropneumoniae serovar 1 str 4074, a genome-scale metabolic model of Actinobacillus pleuropneumoniae serovar 1 str 4074, version 2.01: 28 reactions and 26 genes.

1. (2S)-alpha-Leucine 2,3-aminomutase
   L-leucine ⇌ (3R)-beta-Leucine  (cytosol)
   Genes: DRF63_RS05700 or APPSER1_RS05625

2. dihydroxy-acid dehydratase (2,3-dihydroxy-3-methylbutanoate), EC 4.2.1.9
   (R)-2,3-Dihydroxy-3-methylbutanoate → 3-methyl-2-oxobutanoate + H2O  (cytosol)
   Genes: 228399.5.113.peg
   MetaNetX MNXR68691

3. 3-methyl-2-oxobutanoate synthase, EC 2.3.3.13, 4.1.3.12
   3-Carboxy-3-hydroxy-4-methylpentanoate + CoA + H+ ⇌ 3-methyl-2-oxobutanoate + Acetyl-CoA + H2O  (cytosol)
   Genes: 228399.5.432.peg
   MetaNetX MNXR3135

4. Valine Transaminase, EC 2.6.1.42, 2.6.1.6
   2-Oxoglutarate + L-valine ⇌ 3-methyl-2-oxobutanoate + L-glutamate  (cytosol)
   Genes: 228399.5.88_18.peg
   KEGG R01214; MetaNetX MNXR96230

5. Isoleucine Transaminase, EC 2.6.1.42
   2-Oxoglutarate + L-isoleucine ⇌ 3-methyl-2-oxopentanoate + L-glutamate  (cytosol)
   Genes: 228399.5.88_18.peg
   Rhea 24804; KEGG R02199; MetaNetX MNXR96228

6. 2-oxoisovalerate dehydrogenase (acylating; 3-methyl-2-oxopentanoate), EC 1.2.1.25
   3-methyl-2-oxopentanoate + CoA + NAD+ → 2-methylbutanoyl-CoA(4-) + CO2 + NADH  (cytosol)
   MetaNetX MNXR79602

7. Leucine Transaminase, EC 2.6.1.42, 2.6.1.6, 2.6.1.67
   2-Oxoglutarate + L-leucine ⇌ 4-methyl-2-oxopentanoate + L-glutamate  (cytosol)
   Genes: 228399.5.88_18.peg
   Rhea 18324; KEGG R01090; MetaNetX MNXR96229

8. 2-oxoisovalerate dehydrogenase (acylating; 4-methyl-2-oxopentaoate), EC 1.2.1.25
   4-methyl-2-oxopentanoate + CoA + NAD+ ⇌ CO2 + Isovaleryl-CoA + NADH  (cytosol)
   MetaNetX MNXR3955

9. 3 hydroxyisobutyrate dehydrogenase, EC 1.1.1.31
   3-hydroxy-2-methylpropanoate + NAD+ → 2-methyl-3-oxopropanoate + H+ + NADH  (cytosol)
   Genes: APPSER1_RS06465 or APPSER1_RS04655 or APPSER1_RS06465
   MetaNetX MNXR2960

10. (2R,3S)-3-methylmalate:NAD+ oxidoreductase
   D-erythro-3-Methylmalate + NAD+ → 2-Oxobutanoate + CO2 + NADH  (cytosol)
   Genes: 228399.5.474.peg

11. (S)-2-Aceto-2-hydroxybutanoate pyruvate-lyase (carboxylating), EC 2.2.1.6
   2-Oxobutanoate + Hydroxy ethyl Thiamin diphosphate ⇌ (S)-2-Aceto-2-hydroxybutanoate + Thiamine diphosphate  (cytosol)
   Genes: 228399.5.114_7.peg or 228399.5.115_6.peg or 228399.5.792_6.peg or 228399.5.793_7.peg
   MetaNetX MNXR79679

12. (S)-2-Aceto-2-hydroxybutanoate isomerase, EC 1.1.1.86, 5.4.99.3
   (S)-2-Aceto-2-hydroxybutanoate ⇌ (R)-3-Hydroxy-3-methyl-2-oxopentanoate  (cytosol)
   Genes: (ilvC or APPSER1_RS09835) or (APPSER1_RS09835 or ilvC)
   MetaNetX MNXR76597

13. (R)-2,3-Dihydroxy-3-methylpentanoate:NADP+ oxidoreductase, EC 1.1.1.86
   (R)-2,3-Dihydroxy-3-methylpentanoate + NADP+ ⇌ (R)-3-Hydroxy-3-methyl-2-oxopentanoate + H+ + NADPH  (cytosol)
   Genes: (APPSER1_RS09835 or ilvC) or (APPSER1_RS09835 or ilvC)
   MetaNetX MNXR83171

14. ketol-acid reductoisomerase (2-Acetolactate), EC 1.1.1.86
   (S)-2-Aceto-2-hydroxybutanoate + H+ + NADPH ⇌ (R)-2,3-Dihydroxy-3-methylpentanoate + NADP+  (cytosol)
   Genes: 228399.5.1988.peg

15. Dihydroxy-acid dehydratase (2,3-dihydroxy-3-methylpentanoate), EC 4.2.1.9
   (R)-2,3-Dihydroxy-3-methylpentanoate → 3-methyl-2-oxopentanoate + H2O  (cytosol)
   Genes: 228399.5.113.peg
   MetaNetX MNXR79704

16. pyruvatethiamin diphosphate acetaldehydetransferase, EC 2.2.1.6
   H+ + Pyruvate + Thiamine diphosphate → CO2 + Hydroxy ethyl Thiamin diphosphate  (cytosol)
   Genes: ((APPSER1_RS03820 or APPSER1_RS00565) and (ilvN or APPSER1_RS00560 or APPSER1_RS03825)) or APPSER1_RS04080 or (DRF63_RS03870 or ilvM)
   MetaNetX MNXR73600

17. 2-Acetolactate pyruvate-lyase (carboxylating), EC 2.2.1.6
   (S)-2-Acetolactate + Thiamine diphosphate ⇌ Hydroxy ethyl Thiamin diphosphate + Pyruvate  (cytosol)
   Genes: 228399.5.114_7.peg or 228399.5.115_6.peg or 228399.5.792_6.peg or 228399.5.793_7.peg
   MetaNetX MNXR70454

18. acetolactate synthase, EC 2.2.1.6
   H+ + 2 Pyruvate → (S)-2-Acetolactate + CO2  (cytosol)
   Genes: ilvM or DRF63_RS03870
   MetaNetX MNXR68259

19. (S)-2-Acetolactate isomerase, EC 5.4.99.3, 1.1.1.86
   (S)-2-Acetolactate ⇌ 2-Oxo-3-hydroxyisovalerate  (cytosol)
   Genes: 228399.5.1988.peg
   MetaNetX MNXR74397

20. ketol-acid reductoisomerase (2,3-dihydroxy-3-methylbutanoate), EC 1.1.1.86
   (R)-2,3-Dihydroxy-3-methylbutanoate + NADP+ ⇌ 2-Oxo-3-hydroxyisovalerate + H+ + NADPH  (cytosol)
   Genes: 228399.5.1988.peg
   MetaNetX MNXR74267

21. ketol-acid reductoisomerase (2,3-dihydroxy-3-methylbutanoate), EC 1.1.1.86
   (R)-2,3-Dihydroxy-3-methylbutanoate + NADP+ ⇌ (S)-2-Acetolactate + H+ + NADPH  (cytosol)
   Genes: 228399.5.1988.peg
   MetaNetX MNXR69294

22. Lipoamide synthase, EC 1.2.4.1
   S-Acetyldihydrolipoamide + Thiamine diphosphate → Hydroxy ethyl Thiamin diphosphate + lipoamide  (cytosol)
   Genes: APPSER1_RS04080
   MetaNetX MNXR79609

23. 3-isopropylmalate dehydrogenase (EC 1.1.1.85)
   3-Carboxy-2-hydroxy-4-methylpentanoate + NAD+ ⇌ 3-Carboxy-4-methyl-2-oxopentanoate + H+ + NADH  (cytosol)
   Genes: 228399.5.474.peg
   MetaNetX MNXR3132

24. 2-Oxo-4-methyl-3-carboxypentanoate decarboxylation, EC 1.1.1.85
   3-Carboxy-4-methyl-2-oxopentanoate + H+ → 4-methyl-2-oxopentanoate + CO2  (cytosol)
   MetaNetX MNXR3962

25. 3-isopropylmalate dehydratase, EC 4.2.1.33
   3-Carboxy-2-hydroxy-4-methylpentanoate ⇌ 2-Isopropylmaleate + H2O  (cytosol)
   Genes: 228399.5.161_16.peg or 228399.5.162_15.peg
   MetaNetX MNXR3134

26. 2-isopropylmalate hydratase, EC 4.2.1.33
   2-Isopropylmaleate + H2O ⇌ 3-Carboxy-3-hydroxy-4-methylpentanoate  (cytosol)
   Genes: 228399.5.161_16.peg or 228399.5.162_15.peg
   MetaNetX MNXR3133

27. 2-Methylacetyl-CoA thiolase, EC 2.3.1.16
   2-methylacetoacetyl-CoA(4-) + CoA → Acetyl-CoA + Propanoyl-CoA  (cytosol)
   Genes: APPSER1_RS04650
   MetaNetX MNXR342

28. (2R,3S)-2-methylmalyl-CoA hydro-lyase (2-methylfumaryl-CoA-forming)
   L-erythro-3-Methylmalyl-CoA ⇌ H2O + H+ + Mesaconyl-CoA  (cytosol)
   Genes: APPSER1_RS04655

Genes: APPSER1_RS09835, ilvC, 228399.5.432.peg, 228399.5.114_7.peg, 228399.5.115_6.peg, 228399.5.792_6.peg, 228399.5.793_7.peg, ilvM, DRF63_RS03870, APPSER1_RS03820, APPSER1_RS00565, ilvN, APPSER1_RS00560, APPSER1_RS03825, APPSER1_RS04080, 228399.5.1988.peg, DRF63_RS05700, APPSER1_RS05625, 228399.5.113.peg, APPSER1_RS06465, APPSER1_RS04655, 228399.5.88_18.peg, 228399.5.474.peg, 228399.5.161_16.peg, 228399.5.162_15.peg, APPSER1_RS04650

Subsystem: Valine, leucine, and isoleucine metabolism